1465490.0 (lanl/friendlyNets): Naphthalene degradation
Organism: Parafilimonas terrae
3 reactions and 1 gene.
The model file names no subsystems; reactions are grouped by the subsystem or pathway that their identifiers have in BiGG, VMH, KEGG or MetaCyc, so a group may be only a fragment of its pathway.

- 3-Methylsalicylate + NADH + O2 + 2 H+ => 3-Methylcatechol + H2O + NAD + CO2 in the cytosol. salicylate,NADH:oxygen oxidoreductase (1-hydroxylating,decarboxylating) (EC 1.14.13.1), encoded by MBE7198192.1.
- m-Cresotic acid + NADH + O2 + 2 H+ => 4-Methylcatechol + H2O + NAD + CO2 in the cytosol. salicylate,NADH:oxygen oxidoreductase (1-hydroxylating,decarboxylating) (EC 1.14.13.1), encoded by MBE7198192.1.
- 4-Hydroxymethylsalicylate + NADH + O2 + 2 H+ => 4-Hydroxymethylcatechol + H2O + NAD + CO2 in the cytosol. salicylate,NADH:oxygen oxidoreductase (1-hydroxylating,decarboxylating) (EC 1.14.13.1), encoded by MBE7198192.1.